One subsystem of AGORA2 Bacteroides fragilis HMW 610, a genome-scale metabolic model of Bacteroides fragilis HMW 610, version 2.01: 26 reactions and 12 genes.

reaction | equation | compartment | EC | gene rule | PMID
Chorismate pyruvate lyase | chorismate → 4-hydroxybenzoate + Pyruvate | cytosol | 4.1.3.40 | - | -
Hydroxybenzoate octaprenyltransferase | 4-hydroxybenzoate + all-trans-Octaprenyl diphosphate → 3-Octaprenyl-4-hydroxybenzoate + Diphosphate | cytosol | 2.5.1.39 | - | -
Octaprenyl-hydroxybenzoate decarboxylase | 3-Octaprenyl-4-hydroxybenzoate + H+ → 2-Octaprenylphenol + CO2 | cytosol | 4.1.1.- | WP_005809417.1 | -
2-Octaprenylphenol hydroxylase (anaerobic) | 2-Octaprenylphenol + 2 ATP + 3 H2O + NAD+ → 2-Octaprenyl-6-hydroxyphenol + 2 ADP + 3 H+ + NADH + 2 phosphate | cytosol | - | - | -
2-octaprenyl-6-hydroxyphenol methylase | 2-Octaprenyl-6-hydroxyphenol + S-Adenosyl-L-methionine → 2-Octaprenyl-6-methoxyphenol + S-Adenosyl-L-homocysteine + H+ | cytosol | 2.1.1.222, 2.1.1.64 | 1073386.3.4687_11.peg or 1073386.3.4687_11.peg | -
2-octaprenyl-6-methoxyphenol hydroxylase (anaerobic) | 2-Octaprenyl-6-methoxyphenol + 2 ATP + 3 H2O + NAD+ → 2-Octaprenyl-6-methoxy-1,4-benzoquinol + 2 ADP + 3 H+ + NADH + 2 phosphate | cytosol | 1.14.13.- | - | -
2-Octaprenyl-6-methoxy-benzoquinol methylase | 2-Octaprenyl-6-methoxy-1,4-benzoquinol + S-Adenosyl-L-methionine → 2-Octaprenyl-3-methyl-6-methoxy- 1,4-benzoquinol + S-Adenosyl-L-homocysteine + H+ | cytosol | 2.1.1.201 | - | -
2-Octaprenyl-3-methyl-6-methoxy-1,4-benzoquinol hydroxylase (anaerobic) | 2-Octaprenyl-3-methyl-6-methoxy- 1,4-benzoquinol + 2 ATP + 3 H2O + NAD+ → 2-Octaprenyl-3-methyl-5-hydroxy-6-methoxy-1,4-benzoquinol + 2 ADP + 3 H+ + NADH + 2 phosphate | cytosol | 1.14.13.- | - | -
3-Dimethylubiquinonol 3-methyltransferase | 2-Octaprenyl-3-methyl-5-hydroxy-6-methoxy-1,4-benzoquinol + S-Adenosyl-L-methionine → S-Adenosyl-L-homocysteine + H+ + Ubiquinol-8 | cytosol | 2.1.1.64 | - | -
S-adenosylmethione,2-demthylmenaquinone methyltransferase (menaquinone 7) | S-Adenosyl-L-homocysteine + Menaquinol 7 + NADP+ → 2-Demethylmenaquinone 7 + S-Adenosyl-L-methionine + NADPH | cytosol | - | - | -
1,4-dihydroxy-2-naphthoate polyprenyltransferase | 2-Demethylmenaquinone 7 + CO2 + NADH + Diphosphate → 1,4-Dihydroxy-2-naphthoate + all-trans-Heptaprenyl diphosphate + NAD+ | cytosol | 2.5.1.74 | - | -
1,4-dihydroxy-2-naphthoate octaprenyltransferase (EC 2.5.1.74) | 1,4-Dihydroxy-2-naphthoate + Phytyl diphosphate ⇌ CO2 + Demethylphylloquinone + H+ + Diphosphate | cytosol | 2.5.1.74 | WP_005808253.1 | -
1,4-dihydroxy-2-naphthoate octaprenyltransferase | 1,4-Dihydroxy-2-naphthoate + all-trans-Octaprenyl diphosphate → 2-Demethylmenaquinone 8 + CO2 + H+ + Diphosphate | cytosol | - | 1073386.3.1945.peg | -
S-adenosylmethione:2-demthylmenaquinone methyltransferase (menaquinone 8) | 2-Demethylmenaquinone 8 + S-Adenosyl-L-methionine ⇌ S-Adenosyl-L-homocysteine + H+ + Menaquinone 8 | cytosol | - | 1073386.3.3186.peg | -
3-demethylubiquinone-9 3-o-methyltransferase | S-Adenosyl-L-methionine + 2-Octaprenyl-3-methyl-5-hydroxy-6-methoxy-1,4-benzoquinone ⇌ S-Adenosyl-L-homocysteine + Ubiquinone-8 | cytosol | 2.1.1.64 | 1073386.3.4687_11.peg or 1073386.3.4687_11.peg | -
1,4-dihydroxy-2-naphthoate octaprenyltransferase | 1,4-Dihydroxy-2-naphthoate + H+ + all-trans-Octaprenyl diphosphate → 2-Demethylmenaquinol 8 + CO2 + Diphosphate | cytosol | 2.5.1.74 | WP_005808253.1 | -
S-adenosylmethione:2-demthylmenaquinole methyltransferase (menaquinone 8) | 2-Demethylmenaquinol 8 + S-Adenosyl-L-methionine → S-Adenosyl-L-homocysteine + H+ + Menaquinol 8 | cytosol | 2.1.1.163 | - | -
2 succinyl 6 hydroxy 2 4 cyclohexadiene 1 carboxylate synthase | 2-Oxoglutarate + H+ + Isochorismate ⇌ 2-Succinyl-6-hydroxy-2,4-cyclohexadiene-1-carboxylate + CO2 + Pyruvate | cytosol | 4.2.99.20, 2.2.1.9 | - | -
O-succinylbenzoate-CoA synthase | 2-Succinyl-6-hydroxy-2,4-cyclohexadiene-1-carboxylate → H2O + o-Succinylbenzoate | cytosol | 4.2.1.- | 1073386.3.2841.peg | -
o-succinylbenzoate-CoA ligase | ATP + CoA + o-Succinylbenzoate → AMP + Diphosphate + O-Succinylbenzoyl-CoA | cytosol | 6.2.1.26 | 1073386.3.2840.peg | -
1,4-dihydroxy-2-naphthoyl-CoA synthase | H+ + O-Succinylbenzoyl-CoA → 1,4-Dihydroxy-2-naphthoyl-CoA + H2O | cytosol | - | HMPREF1203_RS09370 | -
1,4-dihydroxy-2-naphthoyl-CoA hydrolase | 1,4-Dihydroxy-2-naphthoyl-CoA + H2O → CoA + 1,4-Dihydroxy-2-naphthoate + H+ | cytosol | - | - | -
naphthoate synthase | O-Succinylbenzoyl-CoA → CoA + 1,4-Dihydroxy-2-naphthoate | cytosol | 4.1.3.36 | 1073386.3.2842.peg | -
isochorismate synthase | chorismate ⇌ Isochorismate | cytosol | 5.4.99.6 | 1073386.3.2845.peg | -
2-succinyl-5-enolpyruvyl-6-hydroxy-3-cyclohexene-1-carboxylic-acid synthase | 2-Oxoglutarate + H+ + Isochorismate → 2-Succinyl-5-enolpyruvyl-6-hydroxy-3-cyclohexene-1-carboxylate + CO2 | cytosol | 2.2.1.9 | 1073386.3.2844.peg | -
2-succinyl-6-hydroxy-2,4-cyclohexadiene-1-carboxylate synthase | 2-Succinyl-5-enolpyruvyl-6-hydroxy-3-cyclohexene-1-carboxylate → 2-Succinyl-6-hydroxy-2,4-cyclohexadiene-1-carboxylate + Pyruvate | cytosol | 4.2.99.20 | 1073386.3.2846.peg | -

Subsystem: Ubiquinone and other terpenoid-quinone biosynthesis